One subsystem of Path2Models BMID000000140537, a genome-scale metabolic model of Tropheryma whipplei (strain TW08/27): 5 reactions and 5 genes.
The model assigns no subsystems; reactions are grouped by the KEGG pathway of their KEGG reaction, so a group may be only a fragment of its pathway. Arrows are two-way because the pipeline did not curate directions.

reaction | equation | compartment | EC | gene rule | PMID
ATP:D-glucose 6-phosphotransferase | H(+) + beta-D-glucose 6-phosphate(2-) + ADP ⇌ ATP + D-glucopyranose | intracellular | 2.7.1.1, 2.7.1.2 | TW_RS02955 [TW558] | -
dTDP-6-deoxy-L-talose:NADP+ 4-oxidoreductase | H(+) + dTDP-4-dehydro-6-deoxy-L-mannose(2-) + NADPH ⇌ NADP(+) + dTDP-6-deoxy-beta-L-mannose | intracellular | 1.1.1.133, 1.1.1.134 | rfbD [TW032] | -
dTDP-4-dehydro-6-deoxy-D-glucose 3,5-epimerase | dTDP-4-dehydro-6-deoxy-L-mannose(2-) ⇌ dTDP-4-dehydro-6-deoxy-alpha-D-glucose | intracellular | 5.1.3.13 | TW_RS00170 [TW035] | -
dTDPglucose 4,6-hydro-lyase | H2O + dTDP-4-dehydro-6-deoxy-alpha-D-glucose ⇌ dTDP-alpha-D-glucose | intracellular | 4.2.1.46 | rfbB [TW033] | -
dTTP:alpha-D-glucose-1-phosphate thymidylyltransferase | H(+) + diphosphate(3-) + dTDP-alpha-D-glucose ⇌ H(+) + dTTP(3-) + alpha-D-glucose 1-phosphate(2-) | intracellular | 2.7.7.24, 2.7.7.33 | rfbA [TW036] | -

Genes: TW_RS02955, rfbD, TW_RS00170, rfbB, rfbA

Subsystem: Streptomycin biosynthesis